Valine, leucine, and isoleucine metabolism in Enterococcus faecium LCT EF258
Subsystem of AGORA2 Enterococcus faecium LCT EF258, a genome-scale metabolic model of Enterococcus faecium LCT EF258, version 2.01. It holds 9 reactions and 6 genes.

reaction | equation | compartment | EC | gene rule | PMID
acetolactate synthase | proton + 2 Pyruvate → (S)-2-Acetolactate + Carbon dioxide | cytosol | 2.2.1.6 | WP_002329431.1 | -
pyruvatethiamin diphosphate acetaldehydetransferase | proton + Pyruvate + Thiamine diphosphate → Carbon dioxide + Hydroxy ethyl Thiamin diphosphate | cytosol | 2.2.1.6 | D449_RS0100840 or (D449_RS0106410 and D449_RS0106415) or WP_002329431.1 | -
Isoleucine Transaminase | 2-Oxoglutarate + L-isoleucine ⇌ 3-methyl-2-oxopentanoate + L-glutamate | cytosol | 2.6.1.42 | 1245478.3.1286_18.peg | -
2-oxoisovalerate dehydrogenase (acylating; 3-methyl-2-oxopentanoate) | 3-methyl-2-oxopentanoate + Coenzyme A + Nicotinamide adenine dinucleotide → 2-methylbutanoyl-CoA(4-) + Carbon dioxide + Nicotinamide adenine dinucleotide - reduced | cytosol | 1.2.1.25 | - | -
Leucine Transaminase | 2-Oxoglutarate + L-leucine ⇌ 4-methyl-2-oxopentanoate + L-glutamate | cytosol | 2.6.1.42, 2.6.1.6, 2.6.1.67 | 1245478.3.1286_18.peg | -
2-oxoisovalerate dehydrogenase (acylating; 4-methyl-2-oxopentaoate) | 4-methyl-2-oxopentanoate + Coenzyme A + Nicotinamide adenine dinucleotide ⇌ Carbon dioxide + Isovaleryl-CoA + Nicotinamide adenine dinucleotide - reduced | cytosol | 1.2.1.25 | - | -
Valine Transaminase | 2-Oxoglutarate + L-valine ⇌ 3-methyl-2-oxobutanoate + L-glutamate | cytosol | 2.6.1.42, 2.6.1.6 | 1245478.3.1286_18.peg | -
Lipoamide synthase | S-Acetyldihydrolipoamide + Thiamine diphosphate → Hydroxy ethyl Thiamin diphosphate + lipoamide | cytosol | 1.2.4.1 | D449_RS0106415 and D449_RS0106410 | -
L-Valine carboxy-lyase | proton + L-valine ⇌ Carbon dioxide + Isobutylamine | cytosol | - | E6A31_RS02680 [WP_002293608.1] | -